Lactobacillus paracasei subsp. paracasei Lpp230 (Tjmoutinho/Lactobacillus): genome-scale metabolic model of Lacticaseibacillus paracasei subsp. paracasei Lpp230
File 1256219.3.xml in the GitHub repository Tjmoutinho/Lactobacillus.

The model has 1104 reactions, 1154 metabolites and 631 genes. Metabolites by compartment: cytosol 1050, extracellular 104.
The model file names no subsystems; reactions are grouped by the subsystem or pathway that their identifiers have in BiGG, VMH, KEGG or MetaCyc, so a group may be only a fragment of its pathway.

Subsystems (reactions, genes):
- Reactions with no subsystem: 294, 228
- Transport: 111, 123
- Exchange and demand reactions: 105, 0
- Purine metabolism: 52, 42
- Pyrimidine metabolism: 45, 40
- Glycolysis / Gluconeogenesis: 21, 35
- Glycine, serine and threonine metabolism: 20, 22
- Pentose phosphate pathway: 16, 24
- Galactose metabolism: 14, 21
- Histidine metabolism: 14, 16
- Amino sugar and nucleotide sugar metabolism: 14, 16
- Porphyrin and chlorophyll metabolism: 14, 3
- Valine, leucine and isoleucine degradation: 13, 5
- Alanine, aspartate and glutamate metabolism: 13, 15
- Fatty acid biosynthesis: 12, 5
- Starch and sucrose metabolism: 11, 15
- Pantothenate and CoA biosynthesis: 11, 8
- Arginine and proline metabolism: 11, 11
- One carbon pool by folate: 11, 7
- Pyruvate metabolism: 11, 20
- Pentose and glucuronate interconversions: 10, 14
- Glycerophospholipid metabolism: 10, 9
- Nicotinate and nicotinamide metabolism: 10, 8
- Terpenoid backbone biosynthesis: 9, 11
- Streptomycin biosynthesis: 8, 8
- Lysine biosynthesis: 8, 6
- Propanoate metabolism: 8, 11
- Cysteine and methionine metabolism: 8, 12
- Fructose and mannose metabolism: 8, 12
- Peptidoglycan biosynthesis: 7, 5
- Thiamine metabolism: 7, 8
- Phenylalanine, tyrosine and tryptophan biosynthesis: 7, 9
- Vitamin B6 metabolism: 7, 4
- Glyoxylate and dicarboxylate metabolism: 7, 8
- Naphthalene degradation: 7, 4
- Ubiquinone and other terpenoid-quinone biosynthesis: 7, 6
- Primary bile acid biosynthesis: 6, 3
- Fatty acid elongation: 6, 1
- Inositol phosphate metabolism: 6, 6
- Anthocyanin biosynthesis: 6, 1
- Glutathione metabolism: 5, 6
- Butanoate metabolism: 5, 6
- Sphingolipid metabolism: 4, 5
- Methane metabolism: 4, 8
- Atrazine degradation: 4, 2
- Retinol metabolism: 4, 4
- Folate biosynthesis: 4, 2
- Citrate cycle (TCA cycle): 3, 2
- beta-Alanine metabolism: 3, 4
- Glycerolipid metabolism: 3, 6
- Ascorbate and aldarate metabolism: 3, 3
- Taurine and hypotaurine metabolism: 3, 4
- Geraniol degradation: 3, 1
- Riboflavin metabolism: 3, 2
- Carbon fixation in photosynthetic organisms: 3, 5
- Chloroalkane and chloroalkene degradation: 3, 4
- Drug metabolism - cytochrome P450: 3, 3
- Tryptophan metabolism: 3, 2
- D-Glutamine and D-glutamate metabolism: 3, 3
- Limonene and pinene degradation: 2, 1
- glycerol-3-phosphate to cytochrome bo oxidase electron transfer: 2, 1
- Phenylalanine metabolism: 2, 5
- Fatty Acid Degradation: 2, 4
- Steroid biosynthesis: 2, 1
- Arachidonic acid metabolism: 2, 1
- Ether lipid metabolism: 2, 1
- Polycyclic aromatic hydrocarbon degradation: 2, 1
- Lysine degradation: 2, 1
- D-Alanine metabolism: 2, 2
- Carotenoid biosynthesis: 2, 2
- Glycosphingolipid biosynthesis - ganglio series: 2, 2
- Benzoate degradation: 2, 2
- long-chain fatty acid activation: 2, 1
- Drug metabolism - other enzymes: 2, 2
- Tyrosine metabolism: 2, 5
- superpathway of chorismate metabolism: 2, 0
- Biosynthesis of siderophore group nonribosomal peptides: 1, 1
- S-adenosyl-L-methionine cycle I: 1, 1
- superpathway of purines degradation in plants: 1, 1
- (aminomethyl)phosphonate degradation: 1, 2
- Phosphonate and phosphinate metabolism: 1, 1
- pyruvate fermentation to opines: 1, 1
- fructan biosynthesis: 1, 1
- glycerol degradation I: 1, 2
- citrate lyase activation: 1, 1
- Clavulanic acid biosynthesis: 1, 1
- Synthesis and degradation of ketone bodies: 1, 1
- Lipoic acid metabolism: 1, 1
- succinoglycan biosynthesis: 1, 1
- Selenocompound metabolism: 1, 2
- Flavone and flavonol biosynthesis: 1, 1
- rubber biosynthesis: 1, 1
- Nitrogen metabolism: 1, 1
- sophoraflavanone G biosynthesis: 1, 1
- glycerol degradation V: 1, 3
- heterolactic fermentation: 1, 2
- ATP biosynthesis: 1, 5
- Lipopolysaccharide biosynthesis: 1, 1
- superpathway of methylglyoxal degradation: 1, 2
- dibenzothiophene desulfurization: 1, 2
- lactose degradation II: 1, 1
- Cyanoamino acid metabolism: 1, 1
- ophiobolin F biosynthesis: 1, 4
- Metabolism of xenobiotics by cytochrome P450: 1, 3
- vicianin bioactivation: 1, 1
- L-lysine biosynthesis V: 1, 1
- superpathway of cytosolic glycolysis (plants), pyruvate dehydrogenase and TCA cycle: 1, 1
- C5-Branched dibasic acid metabolism: 1, 1
- sedoheptulose bisphosphate bypass: 1, 2
- Polyketide sugar unit biosynthesis: 1, 1
- pentose phosphate pathway (oxidative branch) I: 1, 1
- 2'-deoxymugineic acid phytosiderophore biosynthesis: 1, 2
- superpathway of pentose and pentitol degradation: 1, 1
- enterobacterial common antigen biosynthesis: 1, 0
- poly(ribitol phosphate) wall teichoic acid biosynthesis I (B. subtilis): 1, 0

Biomass reaction GramPositiveBiomass auto biomass: 41.2914 ATP + 0.00793966 NAD + 0.00793966 NADP + 0.00793966 CoA + 0.00793966 FAD + 0.00793966 Pyridoxal phosphate + 0.00793966 S-Adenosyl-L-methionine + 0.261005 L-Glutamate + 0.00793966 Heme + 0.00793966 Mn2+ + 0.409331 Glycine + 0.00793966 Zn2+ + 0.267561 L-Alanine + 0.0424026 GTP + 0.323695 L-Lysine + 0.148326 L-Aspartate + 0.00793966 GSH + 0.00793966 Sulfate + 0.193398 L-Arginine + 0.0261242 CTP + 0.261005 L-Glutamine + 0.216753 L-Serine + 0.00793966 TPP + 0.00793966 Cu2+ + 0.113498 L-Methionine + 0.0282247 UTP + 0.00793966 Ca2+ + 0.0544956 L-Tryptophan + 0.176189 L-Phenylalanine + 41.257 H+ + 0.11104 L-Tyrosine + 0.056954 L-Cysteine + 0.00793966 Tetrahydrofolate + 0.00793966 Cl- + 0.34746 L-Leucine + 0.0144316 dATP + 0.00793966 Putrescine + 0.0819482 L-Histidine + 0.161028 L-Proline + 0.148326 L-Asparagine + 0.00793966 Co2+ + 0.307716 L-Valine + 0.186842 L-Threonine + 0.00793966 Calomide + 0.00793966 10-Formyltetrahydrofolate + 0.00793966 K+ + 0.00793966 Riboflavin + 0.0124429 dGTP + 0.00793966 Mg + 0.00793966 Spermidine + 0.270429 L-Isoleucine + 0.00793966 5-Methyltetrahydrofolate + 0.0124429 dCTP + 0.0144316 TTP + 0.00793966 Siroheme + 0.00180606 Bactoprenyl diphosphate + 0.00793966 Fe2+ + 0.00793966 fe3 + 0.00180606 tcam + 0.00793966 ACP + 0.00793966 2-Demethylmenaquinone 8 + 0.00793966 Menaquinone 8 + 0.00858713 phosphatidylethanolamine dioctadecanoyl + 0.00858713 Phosphatidylglycerol dioctadecanoyl + 0.00793966 Ubiquinone-8 + 0.00180606 Peptidoglycan polymer (n subunits) + 0.00180606 glycerol teichoic acid (n=45), linked, unsubstituted + 0.00180606 glycerol teichoic acid (n=45), linked, D-ala substituted + 0.00180606 glycerol teichoic acid (n=45), linked, glucose substituted + 0.00858713 Diisoheptadecanoylphosphatidylethanolamine + 0.00858713 Dianteisoheptadecanoylphosphatidylethanolamine + 0.00858713 Diisoheptadecanoylphosphatidylglycerol + 0.00858713 Dianteisoheptadecanoylphosphatidylglycerol + 0.00180606 Stearoyllipoteichoic acid (n=24), linked, unsubstituted + 0.00180606 Isoheptadecanoyllipoteichoic acid (n=24), linked, unsubstituted + 0.00180606 Anteisoheptadecanoyllipoteichoic acid (n=24), linked, unsubstituted + 0.00180606 Stearoyllipoteichoic acid (n=24), linked, glucose substituted + 0.00180606 Isoheptadecanoyllipoteichoic acid (n=24), linked, glucose substituted + 0.00180606 Anteisoheptadecanoyllipoteichoic acid (n=24), linked, glucose substituted + 0.00180606 Stearoyllipoteichoic acid (n=24), linked, N-acetyl-D-glucosamine + 0.00180606 Isoheptadecanoyllipoteichoic acid (n=24), linked, N-acetyl-D-glucosamine + 0.00180606 Anteisoheptadecanoyllipoteichoic acid (n=24), linked, N-acetyl-D-glucosamine + 0.00180606 Stearoyllipoteichoic acid (n=24), linked, D-alanine substituted + 0.00180606 Isoheptadecanoyllipoteichoic acid (n=24), linked, D-alanine substituted + 0.00180606 Anteisoheptadecanoyllipoteichoic acid (n=24), linked, D-alanine substituted + 0.00858713 Stearoylcardiolipin (B. subtilis) + 0.00858713 Isoheptadecanoylcardiolipin (B. subtilis) + 0.00858713 Anteisoheptadecanoylcardiolipin (B. subtilis) + Protein biosynthesis + DNA replication + RNA transcription => 45.354 H2O + 41.257 ADP + 41.2491 Phosphate + 0.184895 PPi + 0.00793966 Dimethylbenzimidazole + 0.00793966 Cobinamide + Biomass + 0.00793966 apo-ACP + 0.00722423 Peptidoglycan polymer (n-1 subunits)